EMBL GEMs Prevotella copri DSM 18205: Exchange and demand reactions
Organism: Prevotella copri DSM 18205
142 reactions.

Boundary reactions, extracellular space, both ways: D-Glucose; H2O; 2',3'-Cyclic AMP; 2',3'-Cyclic CMP; 2',3'-Cyclic GMP; 2',3'-Cyclic UMP; H+; L-Leucine; 3-Oxoadipate; L-Alanine; Chloride; L-Arabinose; Alpha-L-Arabinan (3 subunits); L Arabinitol; Acetaldehyde; N-Acetyl-D-glucosamine; Acetate; Phosphate; Adenosine; Inosine; Ammonium; L-Malate; D-Alanyl-D-alanine; L-Asparagine; L-Cysteine; D-Alanine; L-Glutamine; Glycine; L-Serine; L-Threonine; Allantoin; Cys-Gly; Maltose; Maltotriose; Starch n=1200 repeat units (300 repeat units amylose, 900 repeat units amylopectin, corresponds to potatoe starch); Amylose (n=300 repeat units, alpha-1,4-glc); Fe3+; Potassium; L-Proline; Methanol; Butyrate (n-C4:0); Calcium; Magnesium; Mn2+; Co2+; Zinc; Formate; CO2; Cu2+; O2; L-Glutamate; Cytidine; Deoxyadenosine; Deoxyinosine; Decanoate (n-C10:0); Deoxycytidine; Deoxyguanosine; D-Lactate; D-Serine; Deoxyuridine; Phosphoethanolamine KDO(2)-lipid (A); D-Galacturonate; Ethanolamine; Ethanol; H2; Fe2+; Enterochelin; Fe-enterobactin; L-Fucose; Sn-Glycero-3-phosphoethanolamine; D-Galactose; Beta D-Galactose; Galactomannan(n=4 repeat units mannose, alpha-1,4 man); Galactomannan (n=600 repeat units mannose, alpha-1,4 man); Galactomannan(n=6 repeat units mannose, alpha-1,4 man); Galactitol; Reduced glutathione; D-Glucuronate; Beta-1,3/1,4-glucan (Barley, n=6, Glc beta1->3,4 Glc); Beta-1,3/1,4-glucan (Barley, n=4, Glc beta1->3,4 Glc); Glycolate; Glycogen (n=1500 repeat units) (glc alpha 1,4/6 glc); Glycerol; 4-Amino-4-deoxy-L-arabinose modified core oligosaccharide lipid A (G. metallireducens, variant 2); Guanosine; Oxidized glutathione; Hydrogen peroxide; Guanine; Hydrogen sulfide; 4-Hydroxyphenylacetate; Hypoxanthine; Isocitrate; L-Isoleucine; Myo-Inositol; KDO(2)-lipid IV(A); Alpha L Arabinan; Lactose; L-alanine-L-glutamate; L-Lactate; Laminaribiose; L-Lyxose; Melibiose; Undecaprenyl diphosphate; Nitrous oxide; Nicotinate; NMN; Nitrite; Nitrate; Nitric oxide; Uridine; Undecaprenyl diphosphate galactose-rhamnose-mannose-abequose-acetyl; Octanoate (n-C8:0); Propionate (n-C3:0); L-Prolinylglycine; Pullulan (n=1200 repeat units, alpha-1,4 and alph-1,6 bounds); Pyruvate; Sulfate; L-Valine; Raffinose; Spermidine; D-Ribose; L-Rhamnose; Salmochelin-S4-Fe-III; Salmochelin-S4; D-Sorbitol; D-tartrate; Thiamin; Thymidine; Toluene; Trehalose; Undecaprenyl phosphate; Xanthine; Xanthosine; Xylan (12 backbone units, 3 glcur side chain); Xylan (4 backbone units, 1 glcur side chain); Xylan (8 backbone units, 2 glcur side chain); Xylotriose; D-Xylose; Xylobiose.
Boundary reactions, cytosol, leaves the system: P-Cresol; 5'-deoxyribose; 4-hydroxy-5-methyl-3(2H)-furanone.